Arginine and proline metabolism in an organism or community that the file does not name
Subsystem of MegaModel for ASV00125 from 3 GCFs (ModelSEED/ProjectNotebooks), a genome-scale metabolic model of an organism or community that the file does not name. It holds 11 reactions and 13 genes.
The model file names no subsystems; reactions are grouped by the subsystem or pathway that their identifiers have in BiGG, VMH, KEGG or MetaCyc, so a group may be only a fragment of its pathway.

1. Aminobutyraldehyde Dehydrogenase, EC 1.2.1.-, 1.2.1.19, 1.2.1.3
   4-Aminobutanal + H2O + NAD+ -> 4-Aminobutanoate + 2 H+ + NADH  (cytosol)
   Genes: HMPREF1032_RS19795
   Rhea 19108; KEGG R02549; MetaNetX MNXR95191

2. Argininosuccinate Synthase, EC 6.3.4.5
   L-citrulline + L-aspartate + ATP -> AMP + N(omega)-(L-Arginino)succinate + H+ + Diphosphate  (cytosol)
   Genes: HMPREF1032_RS16770
   Rhea 10935; KEGG R01954; MetaNetX MNXR95949

3. Argininosuccinate Lyase, EC 4.3.2.1
   N(omega)-(L-Arginino)succinate <-> L-arginine + Fumarate  (cytosol)
   Genes: HMPREF1032_RS16735
   Rhea 24023; KEGG R01086; MetaNetX MNXR95948

4. Carbamoyl-Phosphate Synthase (Glutamine-Hydrolysing), EC 6.3.5.5
   2 ATP + L-glutamine + H2O + Bicarbonate -> 2 ADP + Carbamoyl phosphate + L-glutamate + 2 H+ + phosphate  (cytosol)
   Genes: HMPREF1032_RS01030 and HMPREF1032_RS01035
   Rhea 18636; KEGG R00575; MetaNetX MNXR96485

5. glutamate 5-kinase, EC 2.7.2.11
   ATP + L-glutamate -> ADP + L-Glutamate 5-phosphate  (cytosol)
   Genes: HMPREF1032_RS14520
   MetaNetX MNXR32778

6. Glutamate-5-semialdehyde dehydrogenase, reversible, EC 1.2.1.41
   L-Glutamate 5-phosphate + H+ + NADPH <-> L-Glutamate 5-semialdehyde + NADP+ + phosphate  (cytosol)
   Genes: HMPREF1032_RS14525
   MetaNetX MNXR2454

7. L-Glutamate 5-Semialdehyde Dehydratase (Spontaneous)
   L-Glutamate 5-semialdehyde -> 1-Pyrroline-5-carboxylate + H2O + H+  (cytosol)
   Rhea 28237; KEGG R03314; MetaNetX MNXR99897

8. L-ProlineNADP+ 5-oxidoreductase, EC 1.5.1.2
   NADP+ + L-proline <-> 1-Pyrroline-5-carboxylate + 2 H+ + NADPH  (cytosol)
   Genes: HMPREF1032_RS13680
   MetaNetX MNXR7299

9. L-Erythro-4-Hydroxyglutamate:2-Oxoglutarate Aminotransferase, EC 2.6.1.1
   erythro-4-hydroxy-L-glutamate(1-) + 2-Oxoglutarate -> 4-hydroxy-2-oxoglutarate(2-) + L-glutamate  (cytosol)
   Genes: HMPREF1032_RS10385 or HMPREF1032_RS18365 or HMPREF1032_RS15640 or HMPREF1032_RS11740
   MetaNetX MNXR33771

10. methylthioadenosine nucleosidase, EC 3.2.2.16
   5-Methylthioadenosine + H2O -> 5-Methylthio-D-ribose + Adenine  (cytosol)
   Genes: HMPREF1032_RS07860 and HMPREF1032_RS07860
   MetaNetX MNXR3638

11. L-ProlineNAD+ 5-Oxidoreductase, EC 1.5.1.2, 1.5.99.8
   NAD+ + L-proline -> 1-Pyrroline-5-carboxylate + 2 H+ + NADH  (cytosol)
   Genes: HMPREF1032_RS13680
   Rhea 14108; KEGG R01248; MetaNetX MNXR102303

Genes: HMPREF1032_RS19795, HMPREF1032_RS16735, HMPREF1032_RS16770, HMPREF1032_RS01030, HMPREF1032_RS01035, HMPREF1032_RS10385, HMPREF1032_RS18365, HMPREF1032_RS15640, HMPREF1032_RS11740, HMPREF1032_RS14525, HMPREF1032_RS14520, HMPREF1032_RS07860, HMPREF1032_RS13680